Automatically generated from KEGG database (sysbiomics/Limosilactobacillus_reuteri_KUB_AC5-GSMM): Xylene degradation
Organism: an organism or community that the file does not name
7 reactions and 5 genes.

reaction | equation | compartment | EC | gene rule | PMID
acetaldehyde:NAD+ oxidoreductase (CoA-acetylating) | NAD+ + CoA + Acetaldehyde <=> NADH + Acetyl-CoA + H+ | system | 1.2.1.10 | LAR_0310 | -
4-hydroxy-2-oxopentanoate hydro-lyase (2-oxopent-4-enoate-forming) | H2O + 2-Hydroxy-2,4-pentadienoate <=> 4-Hydroxy-2-oxopentanoate | system | 4.2.1.80 | LAR_1786 | -
4-Methylbenzyl alcohol:NAD+ oxidoreductase | NAD+ + 4-Methylbenzyl alcohol <=> NADH + H+ + p-Tolualdehyde | system | 1.1.1.90 | LAR_1480 | -
Benzyl alcohol dehydrogenase | NAD+ + 3-Methylbenzyl alcohol <=> NADH + H+ + 3-Methylbenzaldehyde | system | 1.1.1.90 | LAR_1480 | -
rxn03650 | NAD+ + 2-Methylbenzyl alcohol <=> NADH + H+ + 2-Methylbenzaldehyde | system | 1.1.1.90 | LAR_1480 | -
2-Hydroxy-5-methyl-cis,cis-muconate 2-Oxo-5-methyl-cis-muconate isomerase | 2-Hydroxy-5-methyl-cis,cis-muconate <=> 2-Oxo-5-methyl-cis-muconate | system | 5.3.2.6 | LAR_1013 | -
propanal:NAD+ oxidoreductase (CoA-propanoylating) | NAD+ + CoA + Propanal <=> NADH + H+ + Propanoyl-CoA | system | 1.2.1.87 | LAR_1623 | -

Genes: LAR_0310, LAR_1786, LAR_1480, LAR_1013, LAR_1623